One subsystem of Ochrobactrum_A_rhizosphaerae_MAG_02__testmultiplegenomes.RAST.fbamodel (TheMEMOLab/SalmonMicrobialGenomeAtlas_SMGA), a genome-scale metabolic model of an organism or community that the file does not name: 7 reactions and 5 genes.
The model file names no subsystems; reactions are grouped by the subsystem or pathway that their identifiers have in BiGG, VMH, KEGG or MetaCyc, so a group may be only a fragment of its pathway.

1. UDP-N-acetylmuramoyl-L-alanyl-D-glutamyl-L-lysine:alanyl-D-alanine, EC 6.3.2.10
   ATP + Ala-Ala + UDP-N-acetylmuramoyl-L-alanyl-gamma-D-glutamyl-L-lysine → ADP + Phosphate + H+ + UDPMurAc(oyl-L-Ala-D-gamma-Glu-L-Lys-D-Ala-D-Ala)  (cytosol_0)
   Genes: Ochrobactrum_A_rhizosphaerae_MAG_02__testmultiplegenomes.RAST.CDS.1282

2. UDPMurAcoyl L Ala D gamma Glu L Lys D Ala D Ala undecaprenyl phosphate phospho N acetylmuramoyl pentapeptide transferase, EC 2.7.8.13
   Undecaprenylphosphate + UDPMurAc(oyl-L-Ala-D-gamma-Glu-L-Lys-D-Ala-D-Ala) ⇌ UMP + MurAc(oyl-L-Ala-D-gamma-Glu-L-Lys-D-Ala-D-Ala)-diphospho- undecaprenol  (cytosol_0)
   Genes: Ochrobactrum_A_rhizosphaerae_MAG_02__testmultiplegenomes.RAST.CDS.1283

3. UDP N acetylmuramoyl L alanyl gamma D glutamyl meso 2 6 diaminopimeloyl D alanyl D alanine undecaprenyl phosphate phospho N acetylmuramoyl pentapeptide transferase, EC 2.7.8.13
   Undecaprenylphosphate + UDP-N-acetylmuramoyl-L-alanyl-D-glutamyl-6-carboxy-L-lysyl-D-alanyl- D-alanine ⇌ UMP + Undecaprenyl-diphospho-N-acetylmuramoyl-L-alanyl-D-glutamyl-meso-2-6-diaminopimeloyl-D-alanyl-D-alanine  (cytosol_0)
   Genes: Ochrobactrum_A_rhizosphaerae_MAG_02__testmultiplegenomes.RAST.CDS.1283

4. UDP N acetyl D glucosamine undecaprenyl diphospho N acetylmuramoyl L alanyl gamma D glutamyl meso 2 6 diaminopimeloyl D alanyl D alanine 4 beta N acetylglucosaminlytransferase, EC 2.4.1.227
   UDP-N-acetylglucosamine + Undecaprenyl-diphospho-N-acetylmuramoyl-L-alanyl-D-glutamyl-meso-2-6-diaminopimeloyl-D-alanyl-D-alanine ⇌ UDP + Undecaprenyl-diphospho-N-acetylmuramoyl--N-acetylglucosamine-L-ala-D-glu-meso-2-6-diaminopimeloyl-D-ala-D-ala  (cytosol_0)
   Genes: Ochrobactrum_A_rhizosphaerae_MAG_02__testmultiplegenomes.RAST.CDS.1286

5. UDP N acetyl D glucosamine N acetyl alpha D muramyloyl L Ala gamma D Glu L Lys D Ala D Ala diphosphoundecaprenol 4 beta N acetylglucosaminlytransferase, EC 2.4.1.227
   UDP-N-acetylglucosamine + MurAc(oyl-L-Ala-D-gamma-Glu-L-Lys-D-Ala-D-Ala)-diphospho- undecaprenol ⇌ UDP + Undecaprenyl-diphospho-N-acetylmuramoyl-(N-acetylglucosamine)-L-alanyl-gamma-D-glutamyl-L-lysyl-D-alanyl-D-alanine  (cytosol_0)
   Genes: Ochrobactrum_A_rhizosphaerae_MAG_02__testmultiplegenomes.RAST.CDS.1286

6. Undecaprenyl diphospho N acetylmuramoyl N acetylglucosamine L alanyl gamma D glutamyl L lysyl D alanyl D alanine ammonia ligase ADP forming, EC 6.3.5.-
   ATP + NH3 + Undecaprenyl-diphospho-N-acetylmuramoyl-(N-acetylglucosamine)-L-alanyl-gamma-D-glutamyl-L-lysyl-D-alanyl-D-alanine → ADP + Phosphate + H+ + Undecaprenyl-diphospho-N-acetylmuramoyl-(N-acetylglucosamine)-L-alanyl-D-isoglutaminyl-L-lysyl-D-alanyl-D-alanine  (cytosol_0)
   Genes: Ochrobactrum_A_rhizosphaerae_MAG_02__testmultiplegenomes.RAST.CDS.1269

7. Undecaprenyl-diphosphate phosphohydrolase, EC 3.6.1.27
   H2O + Bactoprenyl diphosphate → Phosphate + 2 H+ + Undecaprenylphosphate  (cytosol_0)
   Genes: Ochrobactrum_A_rhizosphaerae_MAG_02__testmultiplegenomes.RAST.CDS.2191

Genes: Ochrobactrum_A_rhizosphaerae_MAG_02__testmultiplegenomes.RAST.CDS.1286, Ochrobactrum_A_rhizosphaerae_MAG_02__testmultiplegenomes.RAST.CDS.1283, Ochrobactrum_A_rhizosphaerae_MAG_02__testmultiplegenomes.RAST.CDS.1269, Ochrobactrum_A_rhizosphaerae_MAG_02__testmultiplegenomes.RAST.CDS.1282, Ochrobactrum_A_rhizosphaerae_MAG_02__testmultiplegenomes.RAST.CDS.2191

Subsystem: Peptidoglycan biosynthesis